One subsystem of AGORA2 Desulfitobacterium hafniense Y51, a genome-scale metabolic model of Desulfitobacterium hafniense Y51, version 2.01: 18 reactions and 31 genes.

1. aspartate kinase, irreversible
   L-aspartate + ATP -> 4-Phospho-L-aspartate + ADP  (cytosol)
   Genes: DSY_RS13445 or DSY_RS11085

2. aspartate-semialdehyde dehydrogenase, EC 1.2.1.11
   L-Aspartate 4-semialdehyde + Nicotinamide adenine dinucleotide phosphate + hydrogenphosphate <-> 4-Phospho-L-aspartate + proton + Nicotinamide adenine dinucleotide phosphate - reduced  (cytosol)
   Genes: DSY_RS13450

3. Glycine Hydroxymethyltransferase, Reversible, EC 2.1.2.1
   L-serine + 5,6,7,8-Tetrahydrofolate <-> Glycine + Water + 5,10-Methylenetetrahydrofolate  (cytosol)
   Genes: DSY_RS26170

4. glycine-cleavage complex, EC 1.4.4.2
   Glycine + proton + Lipoylprotein -> S-Aminomethyldihydrolipoylprotein + Carbon dioxide  (cytosol)
   Genes: DSY_RS15385 or DSY_RS15390

5. glycine cleavage complex, EC 2.1.2.10
   S-Aminomethyldihydrolipoylprotein + 5,6,7,8-Tetrahydrofolate -> Dihydrolipolprotein + 5,10-Methylenetetrahydrofolate + Ammonium  (cytosol)
   Genes: (DSY_RS21960 or DSY_RS22745 or DSY_RS15395) and (DSY_RS18925 or DSY_RS18950 or DSY_RS15400)

6. glycine-cleavage complex, EC 1.8.1.4
   Dihydrolipolprotein + Nicotinamide adenine dinucleotide -> proton + Lipoylprotein + Nicotinamide adenine dinucleotide - reduced  (cytosol)
   Genes: (DSY_RS21975 or DSY_RS15595 or DSY_RS22740) or ((DSY_RS15395 or DSY_RS22745 or DSY_RS21960) and unknown gene) or (DSY_RS15390 and DSY_RS15385 and (DSY_RS21960 or DSY_RS15395 or DSY_RS22745))

7. homoserine dehydrogenase (NADH), EC 1.1.1.3
   L-homoserine + Nicotinamide adenine dinucleotide <-> L-Aspartate 4-semialdehyde + proton + Nicotinamide adenine dinucleotide - reduced  (cytosol)
   Genes: DSY_RS21145 or DSY_RS07245

8. homoserine dehydrogenase (NADPH), EC 1.1.1.3
   L-homoserine + Nicotinamide adenine dinucleotide phosphate <-> L-Aspartate 4-semialdehyde + proton + Nicotinamide adenine dinucleotide phosphate - reduced  (cytosol)
   Genes: DSY_RS07245 or DSY_RS21145

9. homoserine kinase, EC 2.7.1.39
   ATP + L-homoserine -> ADP + proton + O-phosphonato-L-homoserine(2-)  (cytosol)
   Genes: DSY_RS07240

10. Threonine Synthase, EC 4.2.3.1
   Water + O-phosphonato-L-homoserine(2-) -> hydrogenphosphate + L-threonine  (cytosol)
   Genes: DSY_RS10040

11. Threonine aldolase
   L-threonine -> Acetaldehyde + Glycine  (cytosol)
   Genes: DSY_RS22520

12. L-Threonine Deaminase, EC 4.3.1.19
   L-threonine -> 2-Oxobutanoate + Ammonium  (cytosol)
   Genes: DSY_RS22530 or DSY_RS22930

13. 3-Phospho-D-glycerateNAD+ 2-oxidoreductase, EC 1.1.1.95
   3-Phospho-D-glycerate + Nicotinamide adenine dinucleotide <-> 3-phosphonatooxypyruvate(3-) + proton + Nicotinamide adenine dinucleotide - reduced  (cytosol)
   Genes: DSY_RS24965 or DSY_RS05240 or DSY_RS05370

14. Phosphoserine Transaminase, EC 2.6.1.52
   3-phosphonatooxypyruvate(3-) + L-glutamate -> 2-Oxoglutarate + O-Phospho-L-serine  (cytosol)
   Genes: DSY_RS24970

15. d_Serine deaminase, EC 4.3.1.18
   D-serine -> Ammonium + Pyruvate  (cytosol)
   Genes: DSY_RS09260

16. serine-pyruvate aminotransferase, EC 2.6.1.51
   Pyruvate + L-serine <-> L-alanine + 3-hydroxypyruvate  (cytosol)
   Genes: unknown gene and DSY_RS06855

17. glycerate dehydrogenase, EC 1.1.1.29
   proton + 3-hydroxypyruvate + Nicotinamide adenine dinucleotide - reduced <-> D-glycerate + Nicotinamide adenine dinucleotide  (cytosol)
   Genes: DSY_RS21360 or DSY_RS08900 or DSY_RS18340

18. Glycerate dehydrogenase (NADP), EC 1.1.1.79, 1.1.1.81
   proton + 3-hydroxypyruvate + Nicotinamide adenine dinucleotide phosphate - reduced <-> D-glycerate + Nicotinamide adenine dinucleotide phosphate  (cytosol)
   Genes: DSY_RS18340 or DSY_RS08900 or DSY_RS21360

Genes: DSY_RS13450, DSY_RS13445, DSY_RS11085, DSY_RS15385, DSY_RS15390, DSY_RS21960, DSY_RS22745, DSY_RS15395, DSY_RS18925, DSY_RS18950, DSY_RS15400, DSY_RS21975, DSY_RS15595, DSY_RS22740, DSY_RS26170, DSY_RS21360, DSY_RS08900, DSY_RS18340, DSY_RS21145, DSY_RS07245, DSY_RS07240, DSY_RS24965, DSY_RS05240, DSY_RS05370, DSY_RS24970, DSY_RS09260, DSY_RS06855, DSY_RS22520, DSY_RS22530, DSY_RS22930, DSY_RS10040

Subsystem: Glycine, serine, alanine, and threonine metabolism